Phenylalanine, tyrosine and tryptophan biosynthesis in Yarrowia lipolytica CLIB122
Subsystem of blankName (bioengtaltech/eciYali5-GEM), a genome-scale metabolic model of Yarrowia lipolytica CLIB122. It holds 38 reactions and 17 genes.

1. tyrosine transaminase (1065_EXP_1)
   L-glutamate [peroxisome] + 3-(4-hydroxyphenyl)pyruvate [peroxisome] + 0.0197297 prot_Q6CFZ7 [cytoplasm] -> 2-oxoglutarate [peroxisome] + L-tyrosine [peroxisome]
   Genes: YALI0B02178g

2. tyrosine transaminase (1065_EXP_2)
   L-glutamate [peroxisome] + 3-(4-hydroxyphenyl)pyruvate [peroxisome] + 0.0195763 prot_Q6BZZ9 [cytoplasm] -> 2-oxoglutarate [peroxisome] + L-tyrosine [peroxisome]
   Genes: YALI0F29337g

3. 2-deoxy-D-arabino-heptulosonate 7-phosphate synthetase (20_EXP_1)
   H2O [mitochondrion] + D-erythrose 4-phosphate [mitochondrion] + phosphoenolpyruvate [mitochondrion] + 0.0898566 prot_Q6CDZ3 [cytoplasm] -> 7-phospho-2-dehydro-3-deoxy-D-arabino-heptonic acid [mitochondrion] + phosphate [mitochondrion]
   Genes: YALI0B20020g Closed in the default model.

4. 2-deoxy-D-arabino-heptulosonate 7-phosphate synthetase (20_EXP_2)
   H2O [mitochondrion] + D-erythrose 4-phosphate [mitochondrion] + phosphoenolpyruvate [mitochondrion] + 0.0875159 prot_Q6CCS4 [cytoplasm] -> 7-phospho-2-dehydro-3-deoxy-D-arabino-heptonic acid [mitochondrion] + phosphate [mitochondrion]
   Genes: YALI0C06952g Closed in the default model.

5. 3-deoxy-D-arabino-heptulosonate 7-phosphate synthetase (42_EXP_1)
   D-erythrose 4-phosphate + phosphoenolpyruvate + H2O + 0.0898566 prot_Q6CDZ3 -> 7-phospho-2-dehydro-3-deoxy-D-arabino-heptonic acid + phosphate  (cytoplasm)
   Genes: YALI0B20020g

6. 3-dehydroquinate synthase (40)
   7-phospho-2-dehydro-3-deoxy-D-arabino-heptonic acid + 2.00159 prot_Q6C1X5 -> phosphate + 3-dehydroquinate  (cytoplasm)
   Genes: YALI0F12639g

7. 3-dehydroquinate dehydratase (39)
   3-dehydroquinate + 0.150058 prot_Q6C1X5 -> H2O + 3-dehydroshikimate  (cytoplasm)
   Genes: YALI0F12639g

8. shikimate dehydrogenase (996)
   H+_p+1 + NADPH + 3-dehydroshikimate + 0.141392 prot_Q6C1X5 -> NADP(+) + shikimate  (cytoplasm)
   Genes: YALI0F12639g

9. prephenate dehydrogenase (NADP) (939)
   prephenate + NADP(+) + 0.45308 prot_Q6C1B7 -> NADPH + CO2 + 3-(4-hydroxyphenyl)pyruvate  (cytoplasm)
   Genes: YALI0F17644g

10. tyrosine transaminase (1063)
   L-glutamate + 3-(4-hydroxyphenyl)pyruvate + 0.0739788 prot_Q6C551 -> 2-oxoglutarate + L-tyrosine  (cytoplasm)
   Genes: YALI0E20977g

11. tyrosine transaminase (reversible) (1063_REV)
   2-oxoglutarate + L-tyrosine + 0.0269715 prot_Q6C551 -> L-glutamate + 3-(4-hydroxyphenyl)pyruvate  (cytoplasm)
   Genes: YALI0E20977g

12. phenylalanine transaminase (reversible) (851_REV)
   L-glutamate + keto-phenylpyruvate + 0.0739788 prot_Q6C551 -> 2-oxoglutarate + L-phenylalanine  (cytoplasm)
   Genes: YALI0E20977g

13. phenylalanine transaminase (851)
   2-oxoglutarate + L-phenylalanine + 0.0129463 prot_Q6C551 -> L-glutamate + keto-phenylpyruvate  (cytoplasm)
   Genes: YALI0E20977g

14. phenylalanine transaminase (reversible) (2117_REV_EXP_1)
   L-alanine + keto-phenylpyruvate + 0.0113448 prot_Q6CCZ6 -> pyruvate + L-phenylalanine  (cytoplasm)
   Genes: YALI0C05258g

15. phenylalanine transaminase (2117_EXP_1)
   pyruvate + L-phenylalanine + 0.0113448 prot_Q6CCZ6 -> L-alanine + keto-phenylpyruvate  (cytoplasm)
   Genes: YALI0C05258g

16. phenylalanine transaminase (reversible) (2117_REV_EXP_2)
   L-alanine + keto-phenylpyruvate + 0.661087 prot_Q6C551 -> pyruvate + L-phenylalanine  (cytoplasm)
   Genes: YALI0E20977g

17. phenylalanine transaminase (2117_EXP_2)
   pyruvate + L-phenylalanine + 0.0129463 prot_Q6C551 -> L-alanine + keto-phenylpyruvate  (cytoplasm)
   Genes: YALI0E20977g

18. tyrosine transaminase (2119_EXP_1)
   L-alanine + 3-(4-hydroxyphenyl)pyruvate + 0.0113448 prot_Q6CCZ6 -> pyruvate + L-tyrosine  (cytoplasm)
   Genes: YALI0C05258g

19. tyrosine transaminase (reversible) (2119_REV_EXP_1)
   pyruvate + L-tyrosine + 0.0113448 prot_Q6CCZ6 -> L-alanine + 3-(4-hydroxyphenyl)pyruvate  (cytoplasm)
   Genes: YALI0C05258g

20. tyrosine transaminase (2119_EXP_2)
   L-alanine + 3-(4-hydroxyphenyl)pyruvate + 0.661087 prot_Q6C551 -> pyruvate + L-tyrosine  (cytoplasm)
   Genes: YALI0E20977g

21. tyrosine transaminase (reversible) (2119_REV_EXP_2)
   pyruvate + L-tyrosine + 0.0269715 prot_Q6C551 -> L-alanine + 3-(4-hydroxyphenyl)pyruvate  (cytoplasm)
   Genes: YALI0E20977g

22. 4-hydroxyphenylpyruvate dioxygenase (yli0035)
   oxygen + 3-(4-hydroxyphenyl)pyruvate + 0.620561 prot_Q6CDR5 -> homogentisate + CO2  (cytoplasm)
   Genes: YALI0B21846g

23. homogentisate 1,2-dioxygenase (yli0036)
   oxygen + homogentisate + 0.780944 prot_standard -> H+_p+1 + 4-maleyl-acetoacetate  (cytoplasm)

24. indole-3-glycerol-phosphate synthase (566)
   H+_p+1 + 1-(2-carboxyphenylamino)-1-deoxy-D-ribulose 5-phosphate + 0.969452 prot_Q6C9H7 -> H2O + 1-C-(indol-3-yl)glycerol 3-phosphate + CO2  (cytoplasm)
   Genes: YALI0D11110g

25. tryptophan synthase (indoleglycerol phosphate) (1055)
   L-serine + 1-C-(indol-3-yl)glycerol 3-phosphate + 0.426928 prot_Q6C0G7 -> H2O + glyceraldehyde 3-phosphate + L-tryptophan  (cytoplasm)
   Genes: YALI0F24893g

26. tryptophan transaminase (2118)
   L-tryptophan + keto-phenylpyruvate + 0.0113448 prot_Q6CCZ6 -> L-phenylalanine + indole-3-pyruvate  (cytoplasm)
   Genes: YALI0C05258g

27. prephenate dehydratase (938)
   H+_p+1 + prephenate + 0.00460202 prot_Q6CEA0 -> H2O + CO2 + keto-phenylpyruvate  (cytoplasm)
   Genes: YALI0B17336g

28. maleylacetoacetate isomerase (yli0037)
   4-maleyl-acetoacetate + 0.780944 prot_standard -> 4-fumaryl-acetoacetate  (cytoplasm)

29. maleylacetoacetate isomerase (reversible) (yli0037_REV)
   4-fumaryl-acetoacetate + 0.780944 prot_standard -> 4-maleyl-acetoacetate  (cytoplasm)

30. fumarylacetoacetase (yli0038)
   4-fumaryl-acetoacetate + H2O + 0.780944 prot_standard -> H+_p+1 + acetoacetate + fumarate  (cytoplasm)

31. shikimate kinase (997)
   ATP + shikimate + 0.775301 prot_Q6C1X5 -> H+_p+1 + 3-phosphoshikimic acid + ADP  (cytoplasm)
   Genes: YALI0F12639g

32. 3-phosphoshikimate 1-carboxyvinyltransferase (65)
   phosphoenolpyruvate + 3-phosphoshikimic acid + 1.18962 prot_Q6C1X5 -> 5-O-(1-carboxyvinyl)-3-phosphoshikimic acid + phosphate  (cytoplasm)
   Genes: YALI0F12639g

33. chorismate synthase (279)
   5-O-(1-carboxyvinyl)-3-phosphoshikimic acid + 0.955945 prot_Q6C8Q1 -> chorismate + phosphate  (cytoplasm)
   Genes: YALI0D17930g

34. anthranilate synthase (203)
   chorismate + L-glutamine + 0.0408551 prot_Q6C5V8 + 0.0380157 prot_Q6C9H7 -> pyruvate + H+_p+1 + anthranilate + L-glutamate  (cytoplasm)
   Genes: YALI0E14751g and YALI0D11110g

35. anthranilate phosphoribosyltransferase (202)
   PRPP + anthranilate + 0.106867 prot_Q6C7L2 -> diphosphate + N-(5-phospho-beta-D-ribosyl)anthranilate  (cytoplasm)
   Genes: YALI0D27170g

36. phosphoribosylanthranilate isomerase (913)
   N-(5-phospho-beta-D-ribosyl)anthranilate + 0.17601 prot_F2Z5Z5 -> 1-(2-carboxyphenylamino)-1-deoxy-D-ribulose 5-phosphate  (cytoplasm)
   Genes: YALI0B07667g

37. chorismate mutase (278)
   chorismate + 0.0220875 prot_Q6C5J7 -> prephenate  (cytoplasm)
   Genes: YALI0E17479g

38. 3-deoxy-D-arabino-heptulosonate 7-phosphate synthetase (42_EXP_2)
   D-erythrose 4-phosphate + phosphoenolpyruvate + H2O + 0.0875159 prot_Q6CCS4 -> 7-phospho-2-dehydro-3-deoxy-D-arabino-heptonic acid + phosphate  (cytoplasm)
   Genes: YALI0C06952g

Genes: YALI0F24893g, YALI0E20977g, YALI0B02178g, YALI0F29337g, YALI0D27170g, YALI0E14751g, YALI0D11110g, YALI0B20020g, YALI0C06952g, YALI0C05258g, YALI0E17479g, YALI0D17930g, YALI0F12639g, YALI0B07667g, YALI0B17336g, YALI0F17644g, YALI0B21846g